Organism: Homo sapiens
Category: Metabolite Pathway / Metabolic

Summary:
A triglyceride (TG, triacylglycerol, TAG, or triacylglyceride) is an ester derived from glycerol and three fatty acids. Triglycerides are the main constituents of body fat in humans and other animals, as well as vegetable fat. They are also present in the blood to enable the bidirectional transference of adipose fat and blood glucose from the liver, and are a major component of human skin oils. (Wikipedia) De novo biosynthesis of triglycerides is also known as the phosphatidic acid pathway, and it is mainly associated with the liver and adipose tissue. All membrane-localized enzymes are coloured dark green in the image. First, dihydroxyacetone phosphate (or glycerone phosphate) from glycolysis is used by the cytosolic enzyme glycerol-3-phosphate dehydrogenase [NAD(+)] to synthesize sn-glycerol 3-phosphate. Second, the mitochondrial outer membrane enzyme glycerol-3-phosphate acyltransferase esterifies an acyl-group to the sn-1 position of sn-glycerol 3-phosphate to form 1-acyl-sn-glycerol 3-phosphate (lysophosphatidic acid or LPA). The next three steps are localized to the endoplasmic reticulum membrane. The enzyme 1-acyl-sn-glycerol-3-phosphate acyltransferase converts LPA into phosphatidic acid (1,2-diacyl-sn-glycerol 3-phosphate) by esterifying an acyl-group to the sn-2 position of the glycerol backbone. Next, magnesium-dependent phosphatidate phosphatase catalyzes the conversion of phosphatidic acid into diacylglycerol. Last, the enzyme diacylglycerol O-acyltransferase synthesizes triacylglycerol from diacylglycerol and a fatty acyl-CoA.

Steps:
1. NADH + Dihydroxyacetone phosphate + Hydrogen Ion => NAD + Glycerol 3-phosphate; catalysed by Glycerol-3-phosphate dehydrogenase [NAD(+)], cytoplasmic (GPD1)
2. gamma-Linolenoyl-CoA + Glycerol 3-phosphate => Coenzyme A + LPA(18:3(6Z,9Z,12Z)/0:0); catalysed by Glycerol-3-phosphate acyltransferase 1, mitochondrial (GPAM)
3. Eicosapentaenoyl-CoA + LPA(18:3(6Z,9Z,12Z)/0:0) => Coenzyme A + PA(18:3(6Z,9Z,12Z)/20:5(5Z,8Z,11Z,14Z,17Z)); catalysed by 1-acyl-sn-glycerol-3-phosphate acyltransferase alpha (AGPAT1)
4. Water + PA(18:3(6Z,9Z,12Z)/20:5(5Z,8Z,11Z,14Z,17Z)) => Phosphate + DG(18:3(6Z,9Z,12Z)/20:5(5Z,8Z,11Z,14Z,17Z)/0:0); catalysed by Phosphatidate phosphatase LPIN1 (LPIN1)
5. Dihomo-gamma-Linolenoyl-CoA + DG(18:3(6Z,9Z,12Z)/20:5(5Z,8Z,11Z,14Z,17Z)/0:0) => Coenzyme A + TG(18:3(6Z,9Z,12Z)/20:5(5Z,8Z,11Z,14Z,17Z)/20:3(8Z,11Z,14Z)); catalysed by Diacylglycerol O-acyltransferase 1 (DGAT1)

Linked pathways:
Glycolysis via Dihydroxyacetone phosphate

Proteins:
Glycerol-3-phosphate acyltransferase 1, mitochondrial (GPAM, Q9HCL2); Glycerol-3-phosphate dehydrogenase [NAD(+)], cytoplasmic (GPD1, P21695); 1-acyl-sn-glycerol-3-phosphate acyltransferase alpha (AGPAT1, Q99943); Diacylglycerol O-acyltransferase 1 (DGAT1, O75907); Phosphatidate phosphatase LPIN1 (LPIN1, Q14693)

Metabolites:
Coenzyme A; DG(18:3(6Z,9Z,12Z)/20:5(5Z,8Z,11Z,14Z,17Z)/0:0); Dihomo-gamma-Linolenoyl-CoA; Dihydroxyacetone phosphate; Eicosapentaenoyl-CoA; Glycerol 3-phosphate; Hydrogen Ion; LPA(18:3(6Z,9Z,12Z)/0:0); NAD; NADH; PA(18:3(6Z,9Z,12Z)/20:5(5Z,8Z,11Z,14Z,17Z)); Phosphate; TG(18:3(6Z,9Z,12Z)/20:5(5Z,8Z,11Z,14Z,17Z)/20:3(8Z,11Z,14Z)); Water; gamma-Linolenoyl-CoA

References:
PMID 18238778, PMID 21873652, PMID 16214399, PMID 8944226, PMID 24549054, PMID 7772607, PMID 14702039, PMID 17974005

Pathway: De Novo Triacylglycerol Biosynthesis TG(18:3(6Z,9Z,12Z)/20:5(5Z,8Z,11Z,14Z,17Z)/20:3(8Z,11Z,14Z)) (SMP0033360, PW034262)